One subsystem of 1262875.0 (lanl/friendlyNets), a genome-scale metabolic model of Eggerthella sp. CAG:209: 7 reactions and 5 genes.
The model file names no subsystems; reactions are grouped by the subsystem or pathway that their identifiers have in BiGG, VMH, KEGG or MetaCyc, so a group may be only a fragment of its pathway.

1. UDP-N-acetylmuramoyl-L-alanyl-D-glutamyl-L-lysine:alanyl-D-alanine, EC 6.3.2.10
   Ala-Ala + UDP-N-acetylmuramoyl-L-alanyl-gamma-D-glutamyl-L-lysine + ATP => ADP + Phosphate + H+ + UDPMurAc(oyl-L-Ala-D-gamma-Glu-L-Lys-D-Ala-D-Ala)  (cytosol)
   Genes: CDB33918.1

2. UDPMurAc(oyl-L-Ala-D-gamma-Glu-L-Lys-D-Ala-D-Ala):undecaprenyl-phosphate phospho-N-acetylmuramoyl-pentapeptide-transferase, EC 2.7.8.13
   Undecaprenylphosphate + UDPMurAc(oyl-L-Ala-D-gamma-Glu-L-Lys-D-Ala-D-Ala) <=> MurAc(oyl-L-Ala-D-gamma-Glu-L-Lys-D-Ala-D-Ala)-diphospho- undecaprenol + UMP  (cytosol)
   Genes: CDB33917.1

3. UDP-N-acetylmuramoyl-L-alanyl-gamma-D-glutamyl-meso-2,6-diaminopimeloyl-D-alanyl-D-alanine:undecaprenyl-phosphate phospho-N-acetylmuramoyl-pentapeptide-transferase, EC 2.7.8.13
   UDP-N-acetylmuramoyl-L-alanyl-D-glutamyl-6-carboxy-L-lysyl-D-alanyl- D-alanine + Undecaprenylphosphate <=> UMP + Undecaprenyl-diphospho-N-acetylmuramoyl-L-alanyl-D-glutamyl-meso-2-6-diaminopimeloyl-D-alanyl-D-alanine  (cytosol)
   Genes: CDB33917.1

4. UDP-N-acetyl-D-glucosamine:undecaprenyl-diphospho-N-acetylmuramoyl-L-alanyl-gamma-D-glutamyl-meso-2,6-diaminopimeloyl-D-alanyl-D-alanine 4-beta-N-acetylglucosaminlytransferase, EC 2.4.1.227
   UDP-N-acetylglucosamine + Undecaprenyl-diphospho-N-acetylmuramoyl-L-alanyl-D-glutamyl-meso-2-6-diaminopimeloyl-D-alanyl-D-alanine <=> UDP + Undecaprenyl-diphospho-N-acetylmuramoyl--N-acetylglucosamine-L-ala-D-glu-meso-2-6-diaminopimeloyl-D-ala-D-ala  (cytosol)
   Genes: CDB33913.1

5. UDP-N-acetyl-D-glucosamine:N-acetyl-alpha-D-muramyl(oyl-L-Ala-gamma-D-Glu-L-Lys-D-Ala-D-Ala)-diphosphoundecaprenol 4-beta-N-acetylglucosaminlytransferase, EC 2.4.1.227
   UDP-N-acetylglucosamine + MurAc(oyl-L-Ala-D-gamma-Glu-L-Lys-D-Ala-D-Ala)-diphospho- undecaprenol <=> UDP + Undecaprenyl-diphospho-N-acetylmuramoyl-(N-acetylglucosamine)-L-alanyl-gamma-D-glutamyl-L-lysyl-D-alanyl-D-alanine  (cytosol)
   Genes: CDB33913.1

6. Undecaprenyl-diphospho-N-acetylmuramoyl-(N-acetylglucosamine)-L-alanyl-gamma-D-glutamyl-L-lysyl-D-alanyl-D-alanine:ammonia ligase (ADP-forming), EC 6.3.5.-
   Undecaprenyl-diphospho-N-acetylmuramoyl-(N-acetylglucosamine)-L-alanyl-gamma-D-glutamyl-L-lysyl-D-alanyl-D-alanine + ATP + NH3 => Undecaprenyl-diphospho-N-acetylmuramoyl-(N-acetylglucosamine)-L-alanyl-D-isoglutaminyl-L-lysyl-D-alanyl-D-alanine + ADP + Phosphate + H+  (cytosol)
   Genes: CDB34100.1

7. Undecaprenyl-diphosphate phosphohydrolase, EC 3.6.1.27
   Bactoprenyl diphosphate + H2O => Phosphate + 2 H+ + Undecaprenylphosphate  (cytosol)
   Genes: CDB33833.1

Genes: CDB33913.1, CDB33917.1, CDB34100.1, CDB33918.1, CDB33833.1

Subsystem: Peptidoglycan biosynthesis